Lactobacillus crispatus strain UMNLC3 (Tjmoutinho/Lactobacillus): Primary bile acid biosynthesis
Organism: Lactobacillus crispatus
6 reactions and 2 genes.
The model file names no subsystems; reactions are grouped by the subsystem or pathway that their identifiers have in BiGG, VMH, KEGG or MetaCyc, so a group may be only a fragment of its pathway.

reaction | equation | compartment | EC | gene rule | PMID
rxn02796_c: chenodeoxycholoyltaurine amidohydrolase | H2O + Taurochenodeoxycholate <-> Taurine + Chenodiol | cytosol | 3.5.1.24, 3.5.1.74 | 47770__SBML_DOTDSBML_DOT__peg_._19 | -
rxn02015_c: Taurocholate amidohydrolase | H2O + Taurocholate <-> Taurine + Cholate | cytosol | 3.5.1.24 | 47770__SBML_DOTDSBML_DOT__peg_._19 | -
rxn04068_c: Glycocholate amidohydrolase | H2O + Glycocholate <-> Glycine + Cholate | cytosol | 3.5.1.24 | 47770__SBML_DOTDSBML_DOT__peg_._19 | -
rxn02795_c: Glycochenodeoxycholate amidohydrolase | H2O + Glycochenodeoxycholate <-> Glycine + Chenodiol | cytosol | 3.5.1.24 | 47770__SBML_DOTDSBML_DOT__peg_._19 | -
rxn02639_c: 3alpha,7alpha,12alpha-trihydroxy-5beta-cholanoyl-CoA:propanoyl-CoA C-acyltransferase | Propionyl-CoA + Choloyl-CoA <-> CoA + 3alpha,7alpha,12alpha-Trihydroxy-5beta-24-oxocholestanoyl-CoA | cytosol | 2.3.1.176 | 47770__SBML_DOTDSBML_DOT__peg_._1784 | -
rxn14138_c: Propanoyl-CoA:acetyl-CoA C-acyltransferase | Propionyl-CoA + Chenodeoxycholoyl-CoA <-> CoA + 3alpha,7alpha-Dihydroxy-5beta-24-oxocholestanoyl-CoA | cytosol | 2.3.1.176 | 47770__SBML_DOTDSBML_DOT__peg_._1784 | -

Genes: 47770__SBML_DOTDSBML_DOT__peg_._19, 47770__SBML_DOTDSBML_DOT__peg_._1784